Histidine metabolism in an organism or community that the file does not name
Subsystem of S27_minglc_871_04-11-2021 (andreas-wagner-uzh/community-assembly-2022), a genome-scale metabolic model of an organism or community that the file does not name. It holds 6 reactions.
The model file names no subsystems; reactions are grouped by the subsystem or pathway that their identifiers have in BiGG, VMH, KEGG or MetaCyc, so a group may be only a fragment of its pathway.

1. rxn00188
   H2O + N-Carbamyl-L-glutamate => CO2 + NH3 + L-Glutamate  (cytosol)

2. rxn02942
   H2O + Imidazolone acetate => N-Formimino-L-aspartate  (cytosol)

3. 4-imidazolone-5-propanoate amidohydrolase
   H2O + 4-Imidazolone-5-propanoate => N-Formimino-L-glutamate  (cytosol)

4. N-Formimino-L-glutamate iminohydrolase
   H2O + N-Formimino-L-glutamate => NH3 + N-Formyl-L-glutamate  (cytosol)

5. N-Formimino-L-glutamate formiminohydrolase
   H2O + N-Formimino-L-glutamate => L-Glutamate + Formamide  (cytosol)

6. L-Histidinal:NAD+ oxidoreductase
   H2O + NAD + L-Histidinal => NADH + H+ + L-Histidine  (cytosol)